KBase model GCF_000013405.1: superpathway of chorismate metabolism
Organism: Syntrophus aciditrophicus SB
5 reactions and 1 gene.
The model file names no subsystems; reactions are grouped by the subsystem or pathway that their identifiers have in BiGG, VMH, KEGG or MetaCyc, so a group may be only a fragment of its pathway.

1. GTP 7,8-8,9-dihydrolase, EC 3.5.4.16
   H2O + GTP => Formate + H+ + 7,8-Dihydroneopterin 3'-triphosphate  (cytosol)
   Genes: SYN_RS09155

2. 1,4-dihydroxy-2-naphthoate octaprenyltransferase, EC 2.5.1.74
   1-4-Dihydroxy-2-naphthoate + Farnesylfarnesylgeraniol => CO2 + PPi + 2-Demethylmenaquinol 8  (cytosol)

3. S-adenosylmethione:2-demthylmenaquinole methyltransferase (menaquinone 8), EC 2.1.1.163
   S-Adenosyl-L-methionine + 2-Demethylmenaquinol 8 => S-Adenosyl-homocysteine + H+ + Menaquinol 8  (cytosol)

4. 2-Octaprenyl-6-methoxy-benzoquinol methylase, EC 2.1.1.201
   S-Adenosyl-L-methionine + 2-Octaprenyl-6-methoxy-1,4-benzoquinol => S-Adenosyl-homocysteine + H+ + 2-Octaprenyl3-methyl-6-methoxy- 1,4-benzoquinol  (cytosol)

5. 5-demethylubiquinone-8 methyltransferase, EC 2.1.1.64
   S-Adenosyl-L-methionine + 2-Octaprenyl-3-methyl-5-hydroxy-6-methoxy-1,4-benzoquinol => S-Adenosyl-homocysteine + H+ + Ubiquinol-8  (cytosol)